Aminoacyl-tRNA biosynthesis in Clostridium botulinum (strain Okra / Type B1)
Subsystem of Path2Models BMID000000140671, a genome-scale metabolic model of Clostridium botulinum (strain Okra / Type B1). It holds 27 reactions and 61 genes.
The model assigns no subsystems; reactions are grouped by the KEGG pathway of their KEGG reaction, so a group may be only a fragment of its pathway. Arrows are two-way because the pipeline did not curate directions.

1. selenophosphate:L-seryl-tRNASec selenium transferase, EC 2.9.1.1
   H(+) + phosphate + L-selenocysteinyl-tRNA(Sec) <=> selenophosphate + L-seryl-tRNA(Sec)  (intracellular)
   Genes: CLD_1568 or MetaCyc_GCNI_3039_MONOMER

2. L-serine:tRNASec ligase (AMP-forming), EC 6.1.1.11
   H(+) + ATP + L-serine + tRNA(Sec) <=> diphosphate(3-) + AMP + L-seryl-tRNA(Sec)  (intracellular)
   Genes: CLD_0238 or CLD_0805 or MetaCyc_GCNI_2632_MONOMER or MetaCyc_GCNI_21_MONOMER or MetaCyc_GCNI_579_MONOMER

3. L-glutamate:tRNA(Glu) ligase (AMP-forming), EC 6.1.1.17, 6.1.1.24
   ATP + L-glutamate + tRNA(Glu) <=> diphosphate(3-) + AMP + L-glutamyl-tRNA(Glu)  (intracellular)
   Genes: CLD_3466 or MetaCyc_GCNI_1152_MONOMER

4. Glu-tRNA(Gln):L-glutamine amido-ligase(ADP-forming), EC 6.3.5.7
   H2O + ATP + L-glutamine zwitterion + L-glutamyl-tRNA(Glu) <=> 2 H(+) + ADP + L-glutamate + Gln-tRNA(Gln) + phosphate  (intracellular)
   Genes: CLD_1255 or CLD_1256 or CLD_1257 or MetaCyc_GCNI_3348_MONOMER or MetaCyc_GCNI_3349_MONOMER or MetaCyc_GCNI_3350_MONOMER

5. L-Glutamine:tRNA(Gln) ligase (AMP-forming), EC 6.1.1.18
   H(+) + diphosphate(3-) + AMP + Gln-tRNA(Gln) <=> ATP + L-glutamine zwitterion + tRNA(Gln)  (intracellular)

6. Asp-tRNA(Asn):L-glutamine amido-ligase (ADP-forming), EC 6.3.5.6
   H2O + ATP + L-glutamine zwitterion + L-aspartyl-tRNA(Asn) <=> 2 H(+) + ADP + L-glutamate + Asn-tRNA(Asn) + phosphate  (intracellular)
   Genes: CLD_1255 or CLD_1256 or CLD_1257

7. L-Asparagine:tRNA(Asn) ligase (AMP-forming), EC 6.1.1.22
   H(+) + diphosphate(3-) + AMP + Asn-tRNA(Asn) <=> L-asparagine zwitterion + ATP + tRNA(Asn)  (intracellular)
   Genes: CLD_0159 or MetaCyc_GCNI_658_MONOMER

8. L-Aspartate:tRNAAsp ligase (AMP-forming), EC 6.1.1.-, 6.1.1.23
   ATP + L-aspartate(1-) + tRNA(Asn) <=> diphosphate(3-) + AMP + L-aspartyl-tRNA(Asn)  (intracellular)
   Genes: CLD_3547

9. L-Aspartate:tRNA(Asp) ligase (AMP-forming), EC 6.1.1.12, 6.1.1.23
   ATP + L-aspartate(1-) + tRNA(Asp) <=> diphosphate(3-) + AMP + L-aspartyl-tRNA(Asn)  (intracellular)
   Genes: CLD_1486 or CLD_3547 or MetaCyc_GCNI_1071_MONOMER or MetaCyc_GCNI_3121_MONOMER

10. L-Isoleucine:tRNA(Ile) ligase (AMP-forming), EC 6.1.1.5
   H(+) + diphosphate(3-) + AMP + L-isoleucyl-tRNA(Ile) <=> L-isoleucine zwitterion + ATP + tRNA(Ile)  (intracellular)
   Genes: CLD_0687 or MetaCyc_GCNI_133_MONOMER

11. L-Histidine:tRNA(His) ligase (AMP-forming), EC 6.1.1.21
   H(+) + diphosphate(3-) + AMP + L-histidyl-tRNA(His) <=> L-histidine zwitterion + ATP + tRNA(His)  (intracellular)
   Genes: CLD_1485 or MetaCyc_GCNI_3122_MONOMER

12. L-Phenylalanine:tRNA(Ala) ligase (AMP-forming), EC 6.1.1.20
   H(+) + diphosphate(3-) + AMP + L-phenylalanyl-tRNA(Phe) <=> ATP + tRNA(Phe) + L-phenylalanine  (intracellular)
   Genes: CLD_1410 or CLD_1411 or MetaCyc_GCNI_3196_MONOMER or MetaCyc_GCNI_3197_MONOMER

13. L-Arginine:tRNA(Arg) ligase (AMP-forming), EC 6.1.1.19
   2 H(+) + diphosphate(3-) + AMP + Arg-tRNA(Arg) <=> ATP + L-argininium(1+) + tRNA(Arg)  (intracellular)
   Genes: CLD_3487 or MetaCyc_GCNI_1131_MONOMER

14. L-Cysteine:tRNA(Cys) ligase (AMP-forming), EC 6.1.1.16
   H(+) + ATP + L-cysteine zwitterion + tRNA(Cys) <=> diphosphate(3-) + AMP + L-cysteinyl-tRNA(Cys)  (intracellular)
   Genes: CLD_1000 or MetaCyc_GCNI_3606_MONOMER

15. glycine:tRNA(Gly) ligase (AMP-forming), EC 6.1.1.14
   H(+) + diphosphate(3-) + AMP + glycyl-tRNA(Gly) <=> glycine + ATP + tRNA(Gly)  (intracellular)
   Genes: CLD_0973 or MetaCyc_GCNI_3632_MONOMER

16. L-Serine:tRNA(Ser) ligase (AMP-forming), EC 6.1.1.11
   H(+) + diphosphate(3-) + AMP + L-seryl-tRNA(Ser) <=> ATP + L-serine + tRNA(Ser)  (intracellular)
   Genes: CLD_0238 or CLD_0805 or MetaCyc_GCNI_2632_MONOMER or MetaCyc_GCNI_21_MONOMER or MetaCyc_GCNI_579_MONOMER

17. L-Methionine:tRNAMet ligase (AMP-forming), EC 6.1.1.10
   H(+) + diphosphate(3-) + AMP + Met-tRNA(Met) <=> ATP + L-methionine zwitterion + tRNA(Met)  (intracellular)
   Genes: CLD_0711 or MetaCyc_GCNI_109_MONOMER

18. L-Valine:tRNAVal ligase (AMP-forming), EC 6.1.1.9
   H(+) + diphosphate(3-) + AMP + L-valyl-tRNA(Val) <=> L-valine zwitterion + ATP + tRNA(Val)  (intracellular)
   Genes: CLD_1372 or MetaCyc_GCNI_3235_MONOMER

19. L-Alanine:tRNA(Ala) ligase (AMP-forming), EC 6.1.1.7
   H(+) + diphosphate(3-) + AMP + Ala-tRNA(Ala) <=> ATP + L-alanine zwitterion + tRNA(Ala)  (intracellular)
   Genes: CLD_2001 or MetaCyc_GCNI_2605_MONOMER

20. L-Lysine:tRNALys ligase (AMP-forming), EC 6.1.1.6
   H(+) + ATP + L-lysinium(1+) + MNXM95609 <=> diphosphate(3-) + AMP + L-lysyl-tRNA(Lys)  (intracellular)
   Genes: CLD_0972 or MetaCyc_GCNI_3633_MONOMER

21. L-Leucine:tRNA(Leu) ligase (AMP-forming), EC 6.1.1.4
   H(+) + diphosphate(3-) + AMP + Leu-tRNA(Leu) <=> L-leucine zwitterion + ATP + tRNA(Leu)  (intracellular)
   Genes: CLD_0594 or MetaCyc_GCNI_225_MONOMER

22. L-Threonine:tRNA(Thr) ligase (AMP-forming), EC 6.1.1.3
   H(+) + diphosphate(3-) + AMP + L-threonyl-tRNA(Thr) <=> L-threonine zwitterion + ATP + tRNA(Thr)  (intracellular)
   Genes: CLD_1403 or MetaCyc_GCNI_236_MONOMER or MetaCyc_GCNI_3204_MONOMER

23. L-Tryptophan -tRNA(Trp) ligase (AMP-forming), EC 6.1.1.2
   H(+) + diphosphate(3-) + AMP + L-tryptophyl-tRNA(Trp) <=> ATP + tRNA(Trp) + L-tryptophan zwitterion  (intracellular)
   Genes: CLD_1190 or MetaCyc_GCNI_3415_MONOMER

24. L-Tyrosine:tRNA(Tyr) ligase (AMP-forming), EC 6.1.1.1
   H(+) + diphosphate(3-) + AMP + L-tyrosyl-tRNA(Tyr) <=> ATP + L-tyrosine zwitterion + tRNA(Tyr)  (intracellular)
   Genes: CLD_1198 or CLD_3364 or MetaCyc_GCNI_1253_MONOMER or MetaCyc_GCNI_3407_MONOMER

25. L-proline:tRNA(Pro) ligase (AMP-forming), EC 6.1.1.15
   H(+) + diphosphate(3-) + AMP + L-prolyl-tRNA(Pro) <=> L-proline + ATP + tRNA(Pro)  (intracellular)
   Genes: CLD_0998 or CLD_1176 or MetaCyc_GCNI_1749_MONOMER or MetaCyc_GCNI_3608_MONOMER or MetaCyc_GCNI_3429_MONOMER

26. L-Glutamate:tRNA(Gln) ligase (AMP-forming), EC 6.1.1.24
   H(+) + ATP + tRNA(Gln) + L-glutamate <=> diphosphate(3-) + AMP + L-glutamyl-tRNA(Glu)  (intracellular)
   Genes: MetaCyc_GCNI_1152_MONOMER

27. 10-Formyltetrahydrofolate:L-methionyl-tRNA N-formyltransferase, EC 2.1.2.9
   (6S)-5,6,7,8-tetrahydrofolate + N-formylmethionyl-tRNA(fMet) <=> 10-formyltetrahydrofolate(2-) + Met-tRNA(Met)  (intracellular)
   Genes: CLD_1851 or CLD_2128